Cardiolipin Biosynthesis CL(16:1(9Z)/22:5(4Z,7Z,10Z,13Z,16Z)/14:0/20:2(11Z,14Z)) (SMP0211353)

Organism: Homo sapiens
Category: Metabolite Pathway / Metabolic

Summary:
Cardiolipin (CL) is an important component of the inner mitochondrial membrane where it constitutes about 20% of the total lipid composition. It is essential for the optimal function of numerous enzymes that are involved in mitochondrial energy metabolism (Wikipedia). Cardiolipin biosynthesis occurs mainly in the mitochondria, but there also exists an alternative synthesis route for CDP-diacylglycerol that takes place in the endoplasmic reticulum. This second route may supplement this pathway. All membrane-localized enzymes are coloured dark green in the image. First, dihydroxyacetone phosphate (or glycerone phosphate) from glycolysis is used by the cytosolic enzyme glycerol-3-phosphate dehydrogenase [NAD(+)] to synthesize sn-glycerol 3-phosphate. Second, the mitochondrial outer membrane enzyme glycerol-3-phosphate acyltransferase esterifies an acyl-group to the sn-1 position of sn-glycerol 3-phosphate to form 1-acyl-sn-glycerol 3-phosphate (lysophosphatidic acid or LPA). Third, the enzyme 1-acyl-sn-glycerol-3-phosphate acyltransferase converts LPA into phosphatidic acid (PA or 1,2-diacyl-sn-glycerol 3-phosphate) by esterifying an acyl-group to the sn-2 position of the glycerol backbone. PA is then transferred to the inner mitochondrial membrane to continue cardiolipin synthesis. Fourth, magnesium-dependent phosphatidate cytidylyltransferase catalyzes the conversion of PA into CDP-diacylglycerol. Fifth, CDP-diacylglycerol--glycerol-3-phosphate 3-phosphatidyltransferase synthesizes phosphatidylglycerophosphate (PGP). Sixth, phosphatidylglycerophosphatase and protein-tyrosine phosphatase dephosphorylates PGP to form phosphatidylglycerol (PG). Last, cardiolipin synthase catalyzes the synthesis of cardiolipin by transferring a phosphatidyl group from a second CDP-diacylglycerol to PG. It requires a divalent metal cation cofactor.

Proteins:
Glycerol-3-phosphate dehydrogenase [NAD(+)], cytoplasmic (GPD1, P21695); 1-Acyl-sn-glycerol-3-phosphate acyltransferase epsilon (AGPAT5, Q9NUQ2); Phosphatidate cytidylyltransferase 2 (CDS2, O95674); CDP-diacylglycerol--glycerol-3-phosphate 3-phosphatidyltransferase, mitochondrial (PGS1, Q32NB8); Phosphatidylglycerophosphatase and protein-tyrosine phosphatase 1 (PTPMT1, Q8WUK0); Cardiolipin synthase (CRLS1, Q9UJA2); Glycerol-3-phosphate acyltransferase

Genes in the diagram:
GPAM

Metabolites:
CDP-DG(16:1(9Z)/22:5(4Z,7Z,10Z,13Z,16Z)); Coenzyme A; Cytidine monophosphate; Cytidine triphosphate; Dihydroxyacetone phosphate; Glycerol 3-phosphate; Hydrogen Ion; LysoPA(16:1(9Z)/0:0); NAD; NADH; Osbondoyl-CoA; PA(16:1(9Z)/22:5(4Z,7Z,10Z,13Z,16Z)); PG(16:0/16:0); PGP(16:1(9Z)/22:5(4Z,7Z,10Z,13Z,16Z)); Phosphate; Pyrophosphate; Water

Reactions among these elements:
1. Dihydroxyacetone phosphate + NADH => Glycerol 3-phosphate + NAD; catalysed by Glycerol-3-phosphate dehydrogenase [NAD(+)], cytoplasmic (GPD1)
2. LysoPA(16:1(9Z)/0:0) + Osbondoyl-CoA => PA(16:1(9Z)/22:5(4Z,7Z,10Z,13Z,16Z)) + Coenzyme A; catalysed by 1-Acyl-sn-glycerol-3-phosphate acyltransferase epsilon (AGPAT5)
3. Cytidine triphosphate + PA(16:1(9Z)/22:5(4Z,7Z,10Z,13Z,16Z)) => Pyrophosphate + CDP-DG(16:1(9Z)/22:5(4Z,7Z,10Z,13Z,16Z)); catalysed by Phosphatidate cytidylyltransferase 2 (CDS2)
4. CDP-DG(16:1(9Z)/22:5(4Z,7Z,10Z,13Z,16Z)) + Glycerol 3-phosphate => PGP(16:1(9Z)/22:5(4Z,7Z,10Z,13Z,16Z)) + Cytidine monophosphate; catalysed by CDP-diacylglycerol--glycerol-3-phosphate 3-phosphatidyltransferase, mitochondrial (PGS1)

References:
PMID 16678169, PMID 21173190, PMID 22409430, PMID 18238778, PMID 16460752, PMID 24549054, PMID 7772607, PMID 14702039, PMID 17974005